filtered-Reactions.tbl (DriesClose/Validation-PaRMMoSaHN), a genome-scale metabolic model of an organism or community that the file does not name: subsystems with one or two reactions (part 2 of 4)

1. L-Tryptophan:2-oxoglutarate aminotransferase, EC 2.6.1.1, 2.6.1.57, 2.6.1.27
   2-Oxoglutarate + L-Tryptophan <=> L-Glutamate + Indolepyruvate  (cytosol)
   Genes: BCPNCO_02110 or BCPNCO_09390
2. 5-Hydroxy-L-tryptophan:2-oxoglutarate aminotransferase, EC 2.6.1.1, 2.6.1.57, 2.6.1.27
   2-Oxoglutarate + 5-Hydroxy-L-tryptophan <=> L-Glutamate + 5-Hydroxyindolepyruvate  (cytosol)
   Genes: BCPNCO_02110 or BCPNCO_09390
Subsystem: atromentin biosynthesis

1. L-Tryptophan:2-oxoglutarate aminotransferase, EC 2.6.1.1, 2.6.1.57, 2.6.1.27
   2-Oxoglutarate + L-Tryptophan <=> L-Glutamate + Indolepyruvate  (cytosol)
   Genes: BCPNCO_02110 or BCPNCO_09390
2. 5-Hydroxy-L-tryptophan:2-oxoglutarate aminotransferase, EC 2.6.1.1, 2.6.1.57, 2.6.1.27
   2-Oxoglutarate + 5-Hydroxy-L-tryptophan <=> L-Glutamate + 5-Hydroxyindolepyruvate  (cytosol)
   Genes: BCPNCO_02110 or BCPNCO_09390
Subsystem: L-tyrosine degradation I

1. L-Tryptophan:2-oxoglutarate aminotransferase, EC 2.6.1.1, 2.6.1.57, 2.6.1.27
   2-Oxoglutarate + L-Tryptophan <=> L-Glutamate + Indolepyruvate  (cytosol)
   Genes: BCPNCO_02110 or BCPNCO_09390
2. 5-Hydroxy-L-tryptophan:2-oxoglutarate aminotransferase, EC 2.6.1.1, 2.6.1.57, 2.6.1.27
   2-Oxoglutarate + 5-Hydroxy-L-tryptophan <=> L-Glutamate + 5-Hydroxyindolepyruvate  (cytosol)
   Genes: BCPNCO_02110 or BCPNCO_09390
Subsystem: L-tyrosine biosynthesis I

1. (S)-Lactate:NAD+ oxidoreductase, EC 1.1.1.27
   NAD + L-Lactate <=> H+ + Pyruvate + NADH  (cytosol)
   Genes: BCPNCO_01485 or BCPNCO_18135
2. 3-Mercaptolactate:NAD+ oxidoreductase, EC 1.1.1.27
   NAD + 3-Mercaptolactate <=> H+ + NADH + Mercaptopyruvate  (cytosol)
   Genes: BCPNCO_01485 or BCPNCO_18135
Subsystem: L-histidine degradation V

1. (S)-Lactate:NAD+ oxidoreductase, EC 1.1.1.27
   NAD + L-Lactate <=> H+ + Pyruvate + NADH  (cytosol)
   Genes: BCPNCO_01485 or BCPNCO_18135
2. 3-Mercaptolactate:NAD+ oxidoreductase, EC 1.1.1.27
   NAD + 3-Mercaptolactate <=> H+ + NADH + Mercaptopyruvate  (cytosol)
   Genes: BCPNCO_01485 or BCPNCO_18135
Subsystem: pyruvate fermentation to lactate

1. (R)-Lactate:NAD+ oxidoreductase, EC 1.1.1.28
   NAD + D-Lactate <=> H+ + Pyruvate + NADH  (cytosol)
   Genes: BCPNCO_08010 or BCPNCO_13810
Subsystem: vancomycin resistance I

1. (R)-Lactate:NAD+ oxidoreductase, EC 1.1.1.28
   NAD + D-Lactate <=> H+ + Pyruvate + NADH  (cytosol)
   Genes: BCPNCO_08010 or BCPNCO_13810
Subsystem: PWY-8274

1. Acetaldehyde:NADP+ oxidoreductase, EC 1.2.1.5
   H2O + NADP + Acetaldehyde => 2 H+ + NADPH + Acetate  (cytosol)
   Genes: BCPNCO_18690
2. 6-Oxohexanoate:NADP oxidoreductase, EC 1.2.1.63
   H2O + NADP + 6-Oxohexanoate <=> 2 H+ + NADPH + Adipate  (cytosol)
   Genes: BCPNCO_18690
Subsystem: 1,2-dichloroethane degradation

1. Succinate-semialdehyde:NAD+ oxidoreductase, EC 1.2.1.24
   H2O + NAD + 4-Oxobutanoate => 2 H+ + NADH + Succinate  (cytosol)
   Genes: BCPNCO_18690
Subsystem: 4-aminobutanoate degradation IV

1. Succinate-semialdehyde:NAD+ oxidoreductase, EC 1.2.1.24
   H2O + NAD + 4-Oxobutanoate => 2 H+ + NADH + Succinate  (cytosol)
   Genes: BCPNCO_18690
Subsystem: N-methylpyrrolidone degradation

1. Succinate-semialdehyde:NADP+ oxidoreductase, EC 1.2.1.79
   H2O + NADP + 4-Oxobutanoate => 2 H+ + NADPH + Succinate  (cytosol)
   Genes: BCPNCO_18690
2. 5-carboxymethyl-2-hydroxymuconic-semialdehyde:NAD+ oxidoreductase, EC 1.2.1.60
   H2O + NAD + 5-Carboxymethyl-2-hydroxymuconic semialdehyde <=> 2 H+ + NADH + 5-Carboxymethyl-2-hydroxymuconate  (cytosol)
   Genes: BCPNCO_18690
Subsystem: 4-hydroxyphenylacetate degradation

1. Succinate-semialdehyde:NADP+ oxidoreductase, EC 1.2.1.79
   H2O + NADP + 4-Oxobutanoate => 2 H+ + NADPH + Succinate  (cytosol)
   Genes: BCPNCO_18690
Subsystem: nicotine degradation II (pyrrolidine pathway)

1. Acetyl-CoA:carbon-dioxide ligase (ADP-forming), EC 6.4.1.2
   ATP + Acetyl-CoA + H2CO3 => Phosphate + H+ + ADP + Malonyl-CoA  (cytosol)
   Genes: BCPNCO_18215
Subsystem: fatty acid biosynthesis initiation (type I)

1. Acetyl-CoA:carbon-dioxide ligase (ADP-forming), EC 6.4.1.2
   ATP + Acetyl-CoA + H2CO3 => Phosphate + H+ + ADP + Malonyl-CoA  (cytosol)
   Genes: BCPNCO_18215
Subsystem: jadomycin biosynthesis

1. D-Mannitol-1-phosphate:NAD+ 5-oxidoreductase, EC 1.1.1.17
   NAD + D-mannitol-1-phosphate <=> H+ + NADH + D-fructose-6-phosphate  (cytosol)
   Genes: BCPNCO_00920
2. D-Mannitol-1-phosphate:NAD+ 5-oxidoreductase, EC 1.1.1.17
   NAD + D-mannitol-1-phosphate <=> H+ + NADH + 6-O-phosphonato-beta-D-fructofuranose  (cytosol)
   Genes: BCPNCO_00920
Subsystem: mannitol degradation I

1. D-Mannitol-1-phosphate:NAD+ 5-oxidoreductase, EC 1.1.1.17
   NAD + D-mannitol-1-phosphate <=> H+ + NADH + D-fructose-6-phosphate  (cytosol)
   Genes: BCPNCO_00920
2. D-Mannitol-1-phosphate:NAD+ 5-oxidoreductase, EC 1.1.1.17
   NAD + D-mannitol-1-phosphate <=> H+ + NADH + 6-O-phosphonato-beta-D-fructofuranose  (cytosol)
   Genes: BCPNCO_00920
Subsystem: mannitol cycle

1. D-glucosamine-6-phosphate aminohydrolase (ketol isomerizing), EC 3.5.99.6, 5.3.1.10
   H2O + D-Glucosamine phosphate => NH3 + D-fructose-6-phosphate  (cytosol)
   Genes: BCPNCO_01075
2. D-glucosamine-6-phosphate aminohydrolase (ketol isomerizing), EC 3.5.99.6, 5.3.1.10
   H2O + D-Glucosamine phosphate => NH3 + 6-O-phosphonato-beta-D-fructofuranose  (cytosol)
   Genes: BCPNCO_01075
Subsystem: chitin degradation I (archaea)

1. D-mannose-6-phosphate aldose-ketose-isomerase, EC 5.3.1.8
   D-mannose-6-phosphate <=> D-fructose-6-phosphate  (cytosol)
   Genes: BCPNCO_14920
2. D-mannose-6-phosphate aldose-ketose-isomerase, EC 5.3.1.8
   D-mannose-6-phosphate <=> 6-O-phosphonato-beta-D-fructofuranose  (cytosol)
   Genes: BCPNCO_14920
Subsystem: D-mannose degradation I

1. D-mannose-6-phosphate aldose-ketose-isomerase, EC 5.3.1.8
   D-mannose-6-phosphate <=> D-fructose-6-phosphate  (cytosol)
   Genes: BCPNCO_14920
2. D-mannose-6-phosphate aldose-ketose-isomerase, EC 5.3.1.8
   D-mannose-6-phosphate <=> 6-O-phosphonato-beta-D-fructofuranose  (cytosol)
   Genes: BCPNCO_14920
Subsystem: mannitol biosynthesis

1. D-mannose-6-phosphate aldose-ketose-isomerase, EC 5.3.1.8
   D-mannose-6-phosphate <=> D-fructose-6-phosphate  (cytosol)
   Genes: BCPNCO_14920
2. D-mannose-6-phosphate aldose-ketose-isomerase, EC 5.3.1.8
   D-mannose-6-phosphate <=> 6-O-phosphonato-beta-D-fructofuranose  (cytosol)
   Genes: BCPNCO_14920
Subsystem: PWY3O-1743

1. L-Cysteine hydrogen-sulfide-lyase (deaminating; pyruvate-forming), EC 4.4.1.1, 4.2.1.15
   H2O + L-Cysteine => H+ + Pyruvate + NH3 + H2S  (cytosol)
   Genes: BCPNCO_00570 or BCPNCO_02180 or BCPNCO_02185 or BCPNCO_04915
Subsystem: L-cysteine degradation II

1. Succinyl-CoA:acetyl-CoA C-acyltransferase, EC 2.3.1.9, 2.3.1.16
   CoA + 3-Oxoadipyl-CoA => Acetyl-CoA + Succinyl-CoA  (cytosol)
   Genes: BCPNCO_14705 or BCPNCO_19510
Subsystem: adipate degradation

1. Succinyl-CoA:acetyl-CoA C-acyltransferase, EC 2.3.1.9, 2.3.1.16
   CoA + 3-Oxoadipyl-CoA => Acetyl-CoA + Succinyl-CoA  (cytosol)
   Genes: BCPNCO_14705 or BCPNCO_19510
Subsystem: phenylacetate degradation I (aerobic)

1. Succinyl-CoA:acetyl-CoA C-acyltransferase, EC 2.3.1.9, 2.3.1.16
   CoA + 3-Oxoadipyl-CoA => Acetyl-CoA + Succinyl-CoA  (cytosol)
   Genes: BCPNCO_14705 or BCPNCO_19510
Subsystem: benzoyl-CoA degradation I (aerobic)

1. Succinyl-CoA:acetyl-CoA C-acyltransferase, EC 2.3.1.9, 2.3.1.16
   CoA + 3-Oxoadipyl-CoA => Acetyl-CoA + Succinyl-CoA  (cytosol)
   Genes: BCPNCO_14705 or BCPNCO_19510
Subsystem: 3-oxoadipate degradation

1. Succinyl-CoA:acetyl-CoA C-acyltransferase, EC 2.3.1.9, 2.3.1.16
   CoA + 3-Oxoadipyl-CoA => Acetyl-CoA + Succinyl-CoA  (cytosol)
   Genes: BCPNCO_14705 or BCPNCO_19510
Subsystem: 4-methylcatechol degradation (ortho cleavage)

1. Succinyl-CoA:acetyl-CoA C-acyltransferase, EC 2.3.1.9, 2.3.1.16
   CoA + 3-Oxoadipyl-CoA => Acetyl-CoA + Succinyl-CoA  (cytosol)
   Genes: BCPNCO_14705 or BCPNCO_19510
Subsystem: adipate biosynthesis

1. sn-Glycerol-3-phosphate:NAD+ 2-oxidoreductase, EC 1.1.1.8
   H+ + NADH + Glycerone-phosphate => NAD + Glycerol-3-phosphate  (cytosol)
   Genes: BCPNCO_08840
2. sn-Glycerol-3-phosphate:NADP+ 2-oxidoreductase, EC 1.1.1.94
   H+ + NADPH + Glycerone-phosphate => NADP + Glycerol-3-phosphate  (cytosol)
   Genes: BCPNCO_08840
Subsystem: CDP-diacylglycerol biosynthesis II

1. sn-Glycerol-3-phosphate:NAD+ 2-oxidoreductase, EC 1.1.1.8
   H+ + NADH + Glycerone-phosphate => NAD + Glycerol-3-phosphate  (cytosol)
   Genes: BCPNCO_08840
2. sn-Glycerol-3-phosphate:NADP+ 2-oxidoreductase, EC 1.1.1.94
   H+ + NADPH + Glycerone-phosphate => NADP + Glycerol-3-phosphate  (cytosol)
   Genes: BCPNCO_08840
Subsystem: CDP-diacylglycerol biosynthesis I

1. sn-Glycerol-3-phosphate:NAD+ 2-oxidoreductase, EC 1.1.1.8
   H+ + NADH + Glycerone-phosphate => NAD + Glycerol-3-phosphate  (cytosol)
   Genes: BCPNCO_08840
2. sn-Glycerol-3-phosphate:NADP+ 2-oxidoreductase, EC 1.1.1.94
   H+ + NADPH + Glycerone-phosphate => NADP + Glycerol-3-phosphate  (cytosol)
   Genes: BCPNCO_08840
Subsystem: CDP-diacylglycerol biosynthesis III

1. sn-Glycerol-3-phosphate:NAD+ 2-oxidoreductase, EC 1.1.1.8
   H+ + NADH + Glycerone-phosphate => NAD + Glycerol-3-phosphate  (cytosol)
   Genes: BCPNCO_08840
Subsystem: glycerol-3-phosphate shuttle

1. sn-Glycerol-3-phosphate:NAD+ 2-oxidoreductase, EC 1.1.1.8
   H+ + NADH + Glycerone-phosphate => NAD + Glycerol-3-phosphate  (cytosol)
   Genes: BCPNCO_08840
Subsystem: phosphatidate biosynthesis (yeast)

1. ATP:glycerol 3-phosphotransferase, EC 2.7.1.30
   ATP + Glycerol => H+ + ADP + Glycerol-3-phosphate  (cytosol)
   Genes: BCPNCO_06925
Subsystem: glycerol degradation I

1. GDP-mannose 4,6-hydro-lyase (GDP-4-dehydro-6-deoxy-D-mannose-forming), EC 4.2.1.47
   GDP-mannose => H2O + GDP-4-dehydro-D-rhamnose  (cytosol)
   Genes: BCPNCO_11185
Subsystem: GDP-D-rhamnose biosynthesis

1. GDP-mannose 4,6-hydro-lyase (GDP-4-dehydro-6-deoxy-D-mannose-forming), EC 4.2.1.47
   GDP-mannose => H2O + GDP-4-dehydro-D-rhamnose  (cytosol)
   Genes: BCPNCO_11185
Subsystem: GDP-N-formyl-alpha-D-perosamine biosynthesis

1. GDP-mannose 4,6-hydro-lyase (GDP-4-dehydro-6-deoxy-D-mannose-forming), EC 4.2.1.47
   GDP-mannose => H2O + GDP-4-dehydro-D-rhamnose  (cytosol)
   Genes: BCPNCO_11185
Subsystem: GDP-6-deoxy-D-talose biosynthesis

1. GDP-mannose 4,6-hydro-lyase (GDP-4-dehydro-6-deoxy-D-mannose-forming), EC 4.2.1.47
   GDP-mannose => H2O + GDP-4-dehydro-D-rhamnose  (cytosol)
   Genes: BCPNCO_11185
Subsystem: GDP-D-perosamine biosynthesis

1. GDP-mannose 4,6-hydro-lyase (GDP-4-dehydro-6-deoxy-D-mannose-forming), EC 4.2.1.47
   GDP-mannose => H2O + GDP-4-dehydro-D-rhamnose  (cytosol)
   Genes: BCPNCO_11185
Subsystem: GDP-L-colitose biosynthesis

1. GDP-mannose 4,6-hydro-lyase (GDP-4-dehydro-6-deoxy-D-mannose-forming), EC 4.2.1.47
   GDP-mannose => H2O + GDP-4-dehydro-D-rhamnose  (cytosol)
   Genes: BCPNCO_11185
Subsystem: GDP-mycosamine biosynthesis

1. GDP-mannose 4,6-hydro-lyase (GDP-4-dehydro-6-deoxy-D-mannose-forming), EC 4.2.1.47
   GDP-mannose => H2O + GDP-4-dehydro-D-rhamnose  (cytosol)
   Genes: BCPNCO_11185
Subsystem: PWY-8225

1. L-Glutamate:L-cysteine gamma-ligase (ADP-forming), EC 6.3.2.2
   ATP + L-Glutamate + L-Cysteine => Phosphate + H+ + ADP + gamma-Glutamylcysteine  (cytosol)
   Genes: BCPNCO_07990
Subsystem: glutathione biosynthesis

1. L-Glutamate:L-cysteine gamma-ligase (ADP-forming), EC 6.3.2.2
   ATP + L-Glutamate + L-Cysteine => Phosphate + H+ + ADP + gamma-Glutamylcysteine  (cytosol)
   Genes: BCPNCO_07990
Subsystem: homoglutathione biosynthesis

1. L-Glutamate:L-cysteine gamma-ligase (ADP-forming), EC 6.3.2.2
   ATP + L-Glutamate + L-Cysteine => Phosphate + H+ + ADP + gamma-Glutamylcysteine  (cytosol)
   Genes: BCPNCO_07990
Subsystem: ergothioneine biosynthesis I (bacteria)

1. L-Glutamate:L-cysteine gamma-ligase (ADP-forming), EC 6.3.2.2
   ATP + L-Glutamate + L-Cysteine => Phosphate + H+ + ADP + gamma-Glutamylcysteine  (cytosol)
   Genes: BCPNCO_07990
Subsystem: ophthalmate biosynthesis

1. L-Alanine:3-oxopropanoate aminotransferase, EC 2.6.1.18
   L-Alanine + 3-Oxopropanoate <=> Pyruvate + beta-Alanine  (cytosol)
   Genes: BCPNCO_07120
2. L-Alanine:3-oxopropanoate aminotransferase, EC 2.6.1.18
   L-Alanine + 3-Oxo-2-methylpropanoate <=> Pyruvate + L-3-Amino-isobutyrate  (cytosol)
   Genes: BCPNCO_07120
Subsystem: beta-alanine degradation II

1. beta-alanine:2-oxoglutarate aminotransferase, EC 2.6.1.19
   2-Oxoglutarate + beta-Alanine <=> L-Glutamate + 3-Oxopropanoate  (cytosol)
   Genes: BCPNCO_07120 or BCPNCO_07445
Subsystem: beta-alanine degradation I

1. beta-alanine:2-oxoglutarate aminotransferase, EC 2.6.1.19
   2-Oxoglutarate + beta-Alanine <=> L-Glutamate + 3-Oxopropanoate  (cytosol)
   Genes: BCPNCO_07120 or BCPNCO_07445
Subsystem: PWY-8120

1. propanoyl-CoA:phosphate propanoyltransferase, EC 2.3.1.222
   Phosphate + Propionyl-CoA <=> CoA + Propionyl phosphate  (cytosol)
   Genes: BCPNCO_08995
2. ATP:branched-chain-fatty-acid 1-phosphotransferase, EC 2.7.2.7, 2.7.2.1, 2.7.2.15, 2.7.2.14
   H+ + ATP + Isobutyrate <=> ADP + 2-Methylpropionyl phosphate  (cytosol)
   Genes: BCPNCO_08585 or BCPNCO_09000 or BCPNCO_15700
Subsystem: L-threonine degradation I

1. (S)-2-Methyl-3-oxopropanoyl-CoA:pyruvate carboxyltransferase, EC 2.1.3.1
   Pyruvate + D-methylmalonyl-CoA <=> Oxaloacetate + Propionyl-CoA  (cytosol)
   Genes: BCPNCO_13535
2. (S)-malate hydro-lyase (fumarate-forming), EC 4.2.1.2
   L-Malate <=> H2O + Fumarate  (cytosol)
   Genes: BCPNCO_01520 or BCPNCO_08550
Subsystem: pyruvate fermentation to propanoate I

1. 5,10-Methylenetetrahydrofolate:glycine hydroxymethyltransferase, EC 2.1.2.1
   H2O + Glycine + 5-10-Methylenetetrahydrofolate <=> L-Serine + Tetrahydrofolate  (cytosol)
   Genes: BCPNCO_11595
2. 5,10-methylenetetrahydromethanopterin:glycine hydroxymethyltransferase, EC 2.1.2.1
   L-Serine + H4MPT => H2O + Glycine + 5,10-Methylenetetrahydromethanopterin  (cytosol)
   Genes: BCPNCO_11595
Subsystem: glycine biosynthesis I

1. 5,10-Methylenetetrahydrofolate:glycine hydroxymethyltransferase, EC 2.1.2.1
   H2O + Glycine + 5-10-Methylenetetrahydrofolate <=> L-Serine + Tetrahydrofolate  (cytosol)
   Genes: BCPNCO_11595
2. 5,10-methylenetetrahydromethanopterin:glycine hydroxymethyltransferase, EC 2.1.2.1
   L-Serine + H4MPT => H2O + Glycine + 5,10-Methylenetetrahydromethanopterin  (cytosol)
   Genes: BCPNCO_11595
Subsystem: glycine betaine degradation II (mammalian)

1. 5,10-Methylenetetrahydrofolate:glycine hydroxymethyltransferase, EC 2.1.2.1
   H2O + Glycine + 5-10-Methylenetetrahydrofolate <=> L-Serine + Tetrahydrofolate  (cytosol)
   Genes: BCPNCO_11595
2. 5,10-methylenetetrahydromethanopterin:glycine hydroxymethyltransferase, EC 2.1.2.1
   L-Serine + H4MPT => H2O + Glycine + 5,10-Methylenetetrahydromethanopterin  (cytosol)
   Genes: BCPNCO_11595
Subsystem: glycine betaine degradation I

1. 5,10-Methylenetetrahydrofolate:glycine hydroxymethyltransferase, EC 2.1.2.1
   H2O + Glycine + 5-10-Methylenetetrahydrofolate <=> L-Serine + Tetrahydrofolate  (cytosol)
   Genes: BCPNCO_11595
2. 5,10-methylenetetrahydromethanopterin:glycine hydroxymethyltransferase, EC 2.1.2.1
   L-Serine + H4MPT => H2O + Glycine + 5,10-Methylenetetrahydromethanopterin  (cytosol)
   Genes: BCPNCO_11595
Subsystem: glycine betaine degradation III

1. UMP:diphosphate phospho-alpha-D-ribosyltransferase, EC 2.4.2.9
   PRPP + Uracil => PPi + H+ + UMP  (cytosol)
   Genes: BCPNCO_14735
Subsystem: pyrimidine nucleobases salvage I

1. chorismate pyruvate-lyase (amino-accepting; anthranilate-forming), EC 4.1.3.27
   NH3 + Chorismate => H2O + H+ + Pyruvate + Anthranilate  (cytosol)
   Genes: BCPNCO_16130 and BCPNCO_16135
2. Chorismate pyruvate-lyase (amino-accepting), EC 4.1.3.27
   L-Glutamine + Chorismate => H+ + Pyruvate + L-Glutamate + Anthranilate  (cytosol)
   Genes: BCPNCO_16130 and BCPNCO_16135
Subsystem: acridone alkaloid biosynthesis

1. chorismate pyruvate-lyase (amino-accepting; anthranilate-forming), EC 4.1.3.27
   NH3 + Chorismate => H2O + H+ + Pyruvate + Anthranilate  (cytosol)
   Genes: BCPNCO_16130 and BCPNCO_16135
2. Chorismate pyruvate-lyase (amino-accepting), EC 4.1.3.27
   L-Glutamine + Chorismate => H+ + Pyruvate + L-Glutamate + Anthranilate  (cytosol)
   Genes: BCPNCO_16130 and BCPNCO_16135
Subsystem: 4-hydroxy-2(1H)-quinolone biosynthesis

1. ATP:D-ribose-5-phosphate diphosphotransferase, EC 2.7.6.1
   ATP + ribose-5-phosphate => H+ + AMP + PRPP  (cytosol)
   Genes: BCPNCO_16465
2. ATP:D-ribose-5-phosphate diphosphotransferase, EC 2.7.6.1
   ATP + alpha-D-Ribose 5-phosphate => H+ + AMP + PRPP  (cytosol)
   Genes: BCPNCO_16465
Subsystem: PRPP biosynthesis

1. 2-deoxy-D-ribose-5-phosphate acetaldehyde-lyase (D-glyceraldehyde-3-phosphate-forming), EC 4.1.2.4
   deoxyribose-5-phosphate <=> Acetaldehyde + Glyceraldehyde3-phosphate  (cytosol)
   Genes: BCPNCO_08020
Subsystem: 2-deoxy-D-ribose degradation I

1. ATP:D-tagatose-6-phosphate 1-phosphotransferase, EC 2.7.1.11
   ATP + D-Tagatose 6-phosphate => H+ + ADP + D-Tagatose 1,6-biphosphate  (cytosol)
   Genes: BCPNCO_02825 or BCPNCO_15085
2. D-tagatose 1,6-bisphosphate D-glyceraldehyde-3-phosphate-lyase (glycerone-phosphate-forming), EC 4.1.2.40
   D-Tagatose 1,6-biphosphate <=> Glycerone-phosphate + Glyceraldehyde3-phosphate  (cytosol)
   Genes: BCPNCO_15090
Subsystem: galactitol degradation

1. D-tagatose 1,6-bisphosphate D-glyceraldehyde-3-phosphate-lyase (glycerone-phosphate-forming), EC 4.1.2.40
   D-Tagatose 1,6-biphosphate <=> Glycerone-phosphate + Glyceraldehyde3-phosphate  (cytosol)
   Genes: BCPNCO_15090
Subsystem: D-tagatose degradation

1. L-Citrulline:L-aspartate ligase (AMP-forming), EC 6.3.4.5
   ATP + L-Aspartate + Citrulline => PPi + 2 H+ + AMP + L-Argininosuccinate  (cytosol)
   Genes: BCPNCO_05150
2. 2-(Nomega-L-arginino)succinate arginine-lyase (fumarate-forming), EC 4.3.2.1
   L-Argininosuccinate <=> Fumarate + L-Arginine  (cytosol)
   Genes: BCPNCO_05155
Subsystem: nitric oxide biosynthesis II (mammals)

1. L-Citrulline:L-aspartate ligase (AMP-forming), EC 6.3.4.5
   ATP + L-Aspartate + Citrulline => PPi + 2 H+ + AMP + L-Argininosuccinate  (cytosol)
   Genes: BCPNCO_05150
2. 2-(Nomega-L-arginino)succinate arginine-lyase (fumarate-forming), EC 4.3.2.1
   L-Argininosuccinate <=> Fumarate + L-Arginine  (cytosol)
   Genes: BCPNCO_05155
Subsystem: canavanine biosynthesis

1. IMP 1,2-hydrolase (decyclizing), EC 3.5.4.10
   H2O + IMP <=> FAICAR  (cytosol)
   Genes: BCPNCO_07290
2. 1-(5-Phosphoribosyl)-5-amino-4-carboxyimidazole:L-aspartate ligase (ADP-forming), EC 6.3.2.6
   ATP + L-Aspartate + 5'-Phosphoribosyl-4-carboxy-5-aminoimidazole => Phosphate + H+ + ADP + SAICAR  (cytosol)
   Genes: BCPNCO_07270
Subsystem: inosine-5'-phosphate biosynthesis III

1. IMP:NAD+ oxidoreductase, EC 1.1.1.205, 1.2.1.14
   H2O + NAD + IMP <=> H+ + NADH + XMP  (cytosol)
2. 6-thioinosine 5'-monophosphate:NAD+ oxidoreductase, EC 1.1.1.205, 1.2.1.14
   H2O + NAD + 6-Thioinosine 5'-monophosphate <=> H+ + NADH + 6-Thioxanthine 5'-monophosphate  (cytosol)
Subsystem: adenosine nucleotides degradation I

1. 5,10-methylenetetrahydrofolate:NADP+ oxidoreductase, EC 1.5.1.5
   NADP + 5-10-Methylenetetrahydrofolate <=> NADPH + 5-10-Methenyltetrahydrofolate  (cytosol)
   Genes: BCPNCO_10700
2. 5,10-Methenyltetrahydrofolate 5-hydrolase(decyclizing), EC 3.5.4.9
   H2O + 5-10-Methenyltetrahydrofolate <=> H+ + 10-Formyltetrahydrofolate  (cytosol)
   Genes: BCPNCO_10700
Subsystem: formaldehyde oxidation VII (THF pathway)

1. Nicotinamide amidohydrolase, EC 3.5.1.19
   H2O + Nicotinamide => NH3 + Niacin  (cytosol)
   Genes: BCPNCO_13700 or BCPNCO_15220
Subsystem: aldoxime degradation

1. 4-hydroxybenzaldehyde:NAD+ oxidoreductase, EC 1.2.1.64
   H2O + NAD + p-Hydroxybenzaldehyde <=> 2 H+ + NADH + 4-Hydroxybenzoate  (cytosol)
   Genes: BCPNCO_18690
2. 3-hydroxybenzaldehyde:NAD+ oxidoreductase, EC 1.2.1.64
   H2O + NAD + 3-Hydroxybenzaldehyde <=> 2 H+ + NADH + 3-Hydroxybenzoate  (cytosol)
   Genes: BCPNCO_18690
Subsystem: 4-hydroxymandelate degradation

1. 4-hydroxybenzaldehyde:NAD+ oxidoreductase, EC 1.2.1.64
   H2O + NAD + p-Hydroxybenzaldehyde <=> 2 H+ + NADH + 4-Hydroxybenzoate  (cytosol)
   Genes: BCPNCO_18690
2. 3-hydroxybenzaldehyde:NAD+ oxidoreductase, EC 1.2.1.64
   H2O + NAD + 3-Hydroxybenzaldehyde <=> 2 H+ + NADH + 3-Hydroxybenzoate  (cytosol)
   Genes: BCPNCO_18690
Subsystem: 4-hydroxybenzoate biosynthesis IV (plants)

1. Carbamoyl-phosphate:L-ornithine carbamoyltransferase, EC 2.1.3.3
   Carbamoylphosphate + Ornithine => Phosphate + H+ + Citrulline  (cytosol)
   Genes: BCPNCO_01810
Subsystem: L-citrulline degradation

1. Carbamoyl-phosphate:L-ornithine carbamoyltransferase, EC 2.1.3.3
   Carbamoylphosphate + Ornithine => Phosphate + H+ + Citrulline  (cytosol)
   Genes: BCPNCO_01810
Subsystem: L-ornithine degradation II (Stickland reaction)

1. Carbamoyl-phosphate:L-ornithine carbamoyltransferase, EC 2.1.3.3
   Carbamoylphosphate + Ornithine => Phosphate + H+ + Citrulline  (cytosol)
   Genes: BCPNCO_01810
Subsystem: PWY-8187

1. Carbamoyl-phosphate:L-ornithine carbamoyltransferase, EC 2.1.3.3
   Carbamoylphosphate + Ornithine => Phosphate + H+ + Citrulline  (cytosol)
   Genes: BCPNCO_01810
Subsystem: ARGDEGRAD-PWY2

1. S-methyl-5'-thioadenosine:phosphate S-methyl-5-thio-alpha-D-ribosyl-transferase, EC 2.4.2.28
   Phosphate + 5-Methylthioadenosine <=> Adenine + methylthioribose-1-phosphate  (cytosol)
   Genes: BCPNCO_08780
2. 5-deoxyadenosine phosphorylase, EC 2.4.2.28
   Phosphate + 5'-Deoxyadenosine => Adenine + 5-Deoxyribose-1-phosphate  (cytosol)
   Genes: BCPNCO_08780
Subsystem: S-methyl-5'-thioadenosine degradation II

1. S-methyl-5'-thioadenosine:phosphate S-methyl-5-thio-alpha-D-ribosyl-transferase, EC 2.4.2.28
   Phosphate + 5-Methylthioadenosine <=> Adenine + methylthioribose-1-phosphate  (cytosol)
   Genes: BCPNCO_08780
2. 5-deoxyadenosine phosphorylase, EC 2.4.2.28
   Phosphate + 5'-Deoxyadenosine => Adenine + 5-Deoxyribose-1-phosphate  (cytosol)
   Genes: BCPNCO_08780
Subsystem: 5'-deoxyadenosine degradation I

1. UDP-L-arabinose 4-epimerase, EC 5.1.3.5
   UDP-L-arabinose <=> UDP-xylose  (cytosol)
   Genes: BCPNCO_07455 or BCPNCO_15130
Subsystem: UDP-beta-L-arabinose biosynthesis I (from UDP-alpha-D-xylose)

1. 2,3-bisphospho-D-glycerate 2-phosphohydrolase, EC 5.4.2.11, 3.1.3.13
   H2O + DPG => Phosphate + 2 H+ + 3-Phosphoglycerate  (cytosol)
   Genes: BCPNCO_14045
2. 2-Phospho-D-glycerate 2,3-phosphomutase, EC 5.4.2.12
   2-Phospho-D-glycerate <=> 3-Phosphoglycerate  (cytosol)
   Genes: BCPNCO_03810 or BCPNCO_14045
Subsystem: Rapoport-Luebering glycolytic shunt

1. ATP:2-dehydro-3-deoxy-D-gluconate 6-phosphotransferase, EC 2.7.1.178, 2.7.1.45
   ATP + 2-keto-3-deoxygluconate => H+ + ADP + 2-Keto-3-deoxy-6-phosphogluconate  (cytosol)
   Genes: BCPNCO_02205
2. ATP:2-dehydro-3-deoxy-D-gluconate 6-phosphotransferase, EC 2.7.1.178, 2.7.1.45
   ATP + 2-keto-3-deoxygluconate => H+ + ADP + 2-Dehydro-3-deoxy-D-galactonate 6-phosphate  (cytosol)
   Genes: BCPNCO_02205
Subsystem: alginate degradation

1. 2-Deoxy-5-keto-D-gluconic acid 6-phosphate Dihydroxyacetone phosphate-lyase, EC 4.1.2.29
   DKHP <=> Glycerone-phosphate + 3-Oxopropanoate  (cytosol)
   Genes: BCPNCO_04390
Subsystem: myo-inositol degradation I

1. ATP:D-xylulose 5-phosphotransferase, EC 2.7.1.17
   ATP + D-Lyxulose => H+ + ADP + D-Xylulose5-phosphate  (cytosol)
   Genes: BCPNCO_13290
Subsystem: D-arabitol degradation

1. ATP:D-xylulose 5-phosphotransferase, EC 2.7.1.17
   ATP + D-Lyxulose => H+ + ADP + D-Xylulose5-phosphate  (cytosol)
   Genes: BCPNCO_13290
Subsystem: xylitol degradation

1. ATP:D-xylulose 5-phosphotransferase, EC 2.7.1.17
   ATP + D-Lyxulose => H+ + ADP + D-Xylulose5-phosphate  (cytosol)
   Genes: BCPNCO_13290
Subsystem: D-xylose degradation I

1. 10-Formyltetrahydrofolate:L-glutamate ligase (ADP-forming), EC 6.3.2.12
   ATP + L-Glutamate + 10-Formyltetrahydrofolate => Phosphate + H+ + ADP + 10-Formyl-THF-L-glutamate  (cytosol)
   Genes: BCPNCO_12275
2. 7,8-dihydropteroate:L-glutamate ligase (ADP-forming), EC 6.3.2.12
   ATP + L-Glutamate + Dihydropteroate => Phosphate + H+ + ADP + Dihydrofolate  (cytosol)
   Genes: BCPNCO_12275
Subsystem: tetrahydrofolate biosynthesis II

1. 5,10-Methenyltetrahydrofolate 5-hydrolase(decyclizing), EC 3.5.4.9
   H2O + 5-10-Methenyltetrahydrofolate <=> H+ + 10-Formyltetrahydrofolate  (cytosol)
   Genes: BCPNCO_10700
2. 10-Formyltetrahydrofolate:5'-phosphoribosylglycinamide formyltransferase, EC 2.1.2.2
   10-Formyltetrahydrofolate + GAR <=> H+ + Tetrahydrofolate + N-Formyl-GAR  (cytosol)
   Genes: BCPNCO_07285
Subsystem: tetrahydrofolate salvage from 5,10-methenyltetrahydrofolate

1. 5,10-Methenyltetrahydrofolate 5-hydrolase(decyclizing), EC 3.5.4.9
   H2O + 5-10-Methenyltetrahydrofolate <=> H+ + 10-Formyltetrahydrofolate  (cytosol)
   Genes: BCPNCO_10700
Subsystem: L-histidine degradation III

1. Dimethylallyl-diphosphate:isopentenyl-diphosphate, EC 2.5.1.1
   Isopentenyldiphosphate + DMAPP <=> PPi + H+ + Geranyldiphosphate  (cytosol)
   Genes: BCPNCO_10685
Subsystem: geranyl diphosphate biosynthesis

1. Dimethylallyl-diphosphate:isopentenyl-diphosphate, EC 2.5.1.1
   Isopentenyldiphosphate + DMAPP <=> PPi + H+ + Geranyldiphosphate  (cytosol)
   Genes: BCPNCO_10685
2. Geranyl-diphosphate:isopentenyl-diphosphate geranyltrans-transferase, EC 2.5.1.10
   Isopentenyldiphosphate + Geranyldiphosphate => PPi + H+ + Farnesyldiphosphate  (cytosol)
   Genes: BCPNCO_10685
Subsystem: trans, trans-farnesyl diphosphate biosynthesis

1. Dimethylallyl-diphosphate:isopentenyl-diphosphate, EC 2.5.1.1
   Isopentenyldiphosphate + DMAPP <=> PPi + H+ + Geranyldiphosphate  (cytosol)
   Genes: BCPNCO_10685
Subsystem: mono-trans, poly-cis decaprenyl phosphate biosynthesis

1. Dimethylallyl-diphosphate:isopentenyl-diphosphate, EC 2.5.1.1
   Isopentenyldiphosphate + DMAPP <=> PPi + H+ + Geranyldiphosphate  (cytosol)
   Genes: BCPNCO_10685
2. Geranyl-diphosphate:isopentenyl-diphosphate geranyltrans-transferase, EC 2.5.1.10
   Isopentenyldiphosphate + Geranyldiphosphate => PPi + H+ + Farnesyldiphosphate  (cytosol)
   Genes: BCPNCO_10685
Subsystem: all-trans-farnesol biosynthesis

1. Dimethylallyl-diphosphate:isopentenyl-diphosphate, EC 2.5.1.1
   Isopentenyldiphosphate + DMAPP <=> PPi + H+ + Geranyldiphosphate  (cytosol)
   Genes: BCPNCO_10685
2. Geranyl-diphosphate:isopentenyl-diphosphate geranyltrans-transferase, EC 2.5.1.10
   Isopentenyldiphosphate + Geranyldiphosphate => PPi + H+ + Farnesyldiphosphate  (cytosol)
   Genes: BCPNCO_10685
Subsystem: bisabolene biosynthesis (engineered)

1. Dimethylallyl-diphosphate:isopentenyl-diphosphate, EC 2.5.1.1
   Isopentenyldiphosphate + DMAPP <=> PPi + H+ + Geranyldiphosphate  (cytosol)
   Genes: BCPNCO_10685
Subsystem: (3S)-linalool biosynthesis

1. Dimethylallyl-diphosphate:isopentenyl-diphosphate, EC 2.5.1.1
   Isopentenyldiphosphate + DMAPP <=> PPi + H+ + Geranyldiphosphate  (cytosol)
   Genes: BCPNCO_10685
Subsystem: linalool biosynthesis I

1. Dimethylallyl-diphosphate:isopentenyl-diphosphate, EC 2.5.1.1
   Isopentenyldiphosphate + DMAPP <=> PPi + H+ + Geranyldiphosphate  (cytosol)
   Genes: BCPNCO_10685
Subsystem: ipsdienol biosynthesis

1. Dimethylallyl-diphosphate:isopentenyl-diphosphate, EC 2.5.1.1
   Isopentenyldiphosphate + DMAPP <=> PPi + H+ + Geranyldiphosphate  (cytosol)
   Genes: BCPNCO_10685
Subsystem: viridicatumtoxin biosynthesis

1. Dimethylallyl-diphosphate:isopentenyl-diphosphate, EC 2.5.1.1
   Isopentenyldiphosphate + DMAPP <=> PPi + H+ + Geranyldiphosphate  (cytosol)
   Genes: BCPNCO_10685
Subsystem: (3R)-linalool biosynthesis

1. Guanine aminohydrolase, EC 3.5.4.3
   H2O + H+ + Guanine => NH3 + XAN  (cytosol)
   Genes: BCPNCO_01580
Subsystem: guanosine nucleotides degradation II

1. Guanine aminohydrolase, EC 3.5.4.3
   H2O + H+ + Guanine => NH3 + XAN  (cytosol)
   Genes: BCPNCO_01580
Subsystem: drosopterin and aurodrosopterin biosynthesis

1. 3-Sulfo-L-alanine carboxy-lyase (taurine-forming), EC 4.1.1.29
   H+ + L-Cysteate => CO2 + Taurine  (cytosol)
   Genes: BCPNCO_08880
Subsystem: taurine biosynthesis I

1. Taurine:2-oxoglutarate aminotransferase, EC 2.6.1.55
   2-Oxoglutarate + Taurine => L-Glutamate + Sulfoacetaldehyde  (cytosol)
   Genes: BCPNCO_07445
Subsystem: taurine degradation III

1. chorismate:L-glutamine aminotransferase, EC 2.6.1.85, 6.3.5.8
   L-Glutamine + Chorismate <=> L-Glutamate + ADC  (cytosol)
   Genes: BCPNCO_16130 and BCPNCO_16135
Subsystem: 4-aminobenzoate biosynthesis

1. chorismate:L-glutamine aminotransferase, EC 2.6.1.85, 6.3.5.8
   L-Glutamine + Chorismate <=> L-Glutamate + ADC  (cytosol)
   Genes: BCPNCO_16130 and BCPNCO_16135
Subsystem: chloramphenicol biosynthesis

1. L-arogenate:2-oxoglutarate aminotransferase, EC 2.6.1.78
   Oxaloacetate + Pretyrosine <=> L-Aspartate + Prephenate  (cytosol)
   Genes: BCPNCO_02110 or BCPNCO_08855 or BCPNCO_09390
2. L-arogenate:2-oxoglutarate aminotransferase, EC 2.6.1.79
   2-Oxoglutarate + Pretyrosine <=> L-Glutamate + Prephenate  (cytosol)
   Genes: BCPNCO_02110 or BCPNCO_09390
Subsystem: L-tyrosine biosynthesis II

1. L-arogenate:2-oxoglutarate aminotransferase, EC 2.6.1.78
   Oxaloacetate + Pretyrosine <=> L-Aspartate + Prephenate  (cytosol)
   Genes: BCPNCO_02110 or BCPNCO_08855 or BCPNCO_09390
2. L-arogenate:2-oxoglutarate aminotransferase, EC 2.6.1.79
   2-Oxoglutarate + Pretyrosine <=> L-Glutamate + Prephenate  (cytosol)
   Genes: BCPNCO_02110 or BCPNCO_09390
Subsystem: L-phenylalanine biosynthesis II

1. L-arogenate:2-oxoglutarate aminotransferase, EC 2.6.1.78
   Oxaloacetate + Pretyrosine <=> L-Aspartate + Prephenate  (cytosol)
   Genes: BCPNCO_02110 or BCPNCO_08855 or BCPNCO_09390
2. L-arogenate:2-oxoglutarate aminotransferase, EC 2.6.1.79
   2-Oxoglutarate + Pretyrosine <=> L-Glutamate + Prephenate  (cytosol)
   Genes: BCPNCO_02110 or BCPNCO_09390
Subsystem: L-tyrosine biosynthesis III

1. (R)-Lactaldehyde:NAD+ 2-oxidoreductase, EC 1.2.1.47
   H2O + NAD + D-Lactaldehyde => 2 H+ + NADH + D-Lactate  (cytosol)
   Genes: BCPNCO_18690
2. 4-Trimethylammoniobutanal:NAD+ 1-oxidoreductase, EC 1.2.1.3, 1.1.1.70
   H2O + NAD + 4-Trimethylammoniobutanal <=> 2 H+ + NADH + gamma-butyrobetaine  (cytosol)
   Genes: BCPNCO_18690 or BCPNCO_19415
Subsystem: L-carnitine biosynthesis

1. ATP:D-Gluconate 6-phosphotransferase, EC 2.7.1.12
   ATP + GLCN => H+ + ADP + 6-Phospho-D-gluconate  (cytosol)
   Genes: BCPNCO_13290
Subsystem: D-gluconate degradation

1. ATP:D-Gluconate 6-phosphotransferase, EC 2.7.1.12
   ATP + GLCN => H+ + ADP + 6-Phospho-D-gluconate  (cytosol)
   Genes: BCPNCO_13290
Subsystem: sorbitol biosynthesis II

1. ATP:L-homoserine O-phosphotransferase, EC 2.7.1.39
   ATP + L-Homoserine => H+ + ADP + O-Phospho-L-homoserine  (cytosol)
   Genes: BCPNCO_06490
2. L-Aspartate-4-semialdehyde:NADP+ oxidoreductase (phosphorylating), EC 1.2.1.11
   Phosphate + NADP + L-Aspartate4-semialdehyde <=> H+ + NADPH + 4-Phospho-L-aspartate  (cytosol)
   Genes: BCPNCO_00135 or BCPNCO_03090
Subsystem: THRBIOSYN-GS

1. ATP:L-homoserine O-phosphotransferase, EC 2.7.1.39
   ATP + L-Homoserine => H+ + ADP + O-Phospho-L-homoserine  (cytosol)
   Genes: BCPNCO_06490
Subsystem: L-threonine biosynthesis

1. D-erythrose 4-phosphate:NAD+ oxidoreductase, EC 1.2.1.72
   H2O + NAD + D-Erythrose4-phosphate <=> 2 H+ + NADH + 4-Phosphoerythronate  (cytosol)
   Genes: BCPNCO_03795
2. 1-Deoxy-D-xylulose-5-phosphate pyruvate-lyase (carboxylating), EC 2.2.1.7, 4.1.3.37
   H+ + Pyruvate + Glyceraldehyde3-phosphate => CO2 + 1-deoxy-D-xylulose5-phosphate  (cytosol)
   Genes: BCPNCO_10670 or BCPNCO_19650
Subsystem: pyridoxal 5'-phosphate biosynthesis I

1. Uridine:phosphate alpha-D-ribosyltransferase, EC 2.4.2.2, 2.4.2.3
   Phosphate + Uridine <=> Uracil + Ribose 1-phosphate  (cytosol)
   Genes: BCPNCO_08025
2. 5-fluorouridine:phosphate alpha-D-ribosyltransferase, EC 2.4.2.2, 2.4.2.3
   Ribose 1-phosphate + 5-FU <=> Phosphate + 5-Fluorouridine  (cytosol)
   Genes: BCPNCO_08025
Subsystem: pyrimidine ribonucleosides degradation